One subsystem of Photobacterium profundum SS9 (ModelSEED/ProjectNotebooks), a genome-scale metabolic model of Photobacterium profundum SS9: 3 reactions and 4 genes.
The model file names no subsystems; reactions are grouped by the subsystem or pathway that their identifiers have in BiGG, VMH, KEGG or MetaCyc, so a group may be only a fragment of its pathway.

reaction | equation | compartment | EC | gene rule | PMID
D-Fructose-1,6-bisphosphate D-glyceraldehyde-3-phosphate-lyase | D-fructose-1,6-bisphosphate <=> Glycerone-phosphate + Glyceraldehyde3-phosphate | cytosol | 4.1.2.13 | peg_5354 | -
ATP:D-fructose-6-phosphate 1-phosphotransferase | ATP + D-fructose-6-phosphate <=> ADP + D-fructose-1,6-bisphosphate | cytosol | 2.7.1.11 | peg_2457 | -
D-Fructose-1,6-bisphosphate 1-phosphohydrolase | H2O + D-fructose-1,6-bisphosphate => Phosphate + H+ + D-fructose-6-phosphate | cytosol | 3.1.3.11 | peg_2463 or peg_2608 | -

Subsystem: Methane metabolism